Pathway: Homologous recombination - Brucella suis bv. 2 PT09143
KEGG pathway bsup03440
Organism: Brucella suis bv. 2 PT09143 (Prokaryotes > Bacteria > Alphaproteobacteria > Brucella)
Projected from a reference pathway through KEGG orthologs, so not all of it need apply to this organism.
Class: Genetic Information Processing > Replication and repair

[Genes]
- BSPT1_I0435: Single-stranded-DNA-specific exonuclease RecJ [K07462; EC 3.1.-.-]
- ssb (BSPT1_I0606): Single-stranded DNA-binding protein [K03111]
- recF (BSPT1_I2005): DNA recombination and repair protein RecF [K03629]
- recO (BSPT1_I1055): DNA recombination and repair protein RecO [K03584]
- recR (BSPT1_I0027): Recombination protein RecR [K06187]
- recA (BSPT1_I0505): RecA protein [K03553]
- polA (BSPT1_I0122): DNA polymerase I [K02335; EC 2.7.7.7]
- BSPT1_II1138: Holliday junction DNA helicase RuvA [K03550]
- ruvB (BSPT1_II1137): Holliday junction DNA helicase RuvB [K03551; EC 5.6.2.4]
- ruvC (BSPT1_II1139): Crossover junction endodeoxyribonuclease RuvC [K01159; EC 3.1.21.10]
- recG (BSPT1_II0534): ATP-dependent DNA helicase RecG [K03655; EC 5.6.2.4]
- dnaE (BSPT1_I0892): DNA polymerase III alpha subunit [K02337; EC 2.7.7.7]
- dnaN (BSPT1_I2004): DNA polymerase III beta subunit [K02338; EC 2.7.7.7]
- BSPT1_I0029: DNA polymerase III subunits gamma and tau [K02343; EC 2.7.7.7]
- holA (BSPT1_I1871): DNA polymerase III delta subunit [K02340; EC 2.7.7.7]
- BSPT1_I0721: DNA polymerase III delta prime subunit [K02341; EC 2.7.7.7]
- dnaQ (BSPT1_I1885): DNA polymerase III epsilon subunit [K02342; EC 2.7.7.7]
- BSPT1_II0577: DNA polymerase III, epsilon chain [K02342; EC 2.7.7.7]
- BSPT1_II0958: DNA polymerase III subunit epsilon [K02342; EC 2.7.7.7]
- BSPT1_I1030: DNA polymerase III chi subunit [K02339; EC 2.7.7.7]
- BSPT1_II1234: Helicase PriA essential for oriC/DnaA-independent DNA replication [K04066; EC 5.6.2.4]
